# Metabolic pathways - Arcobacter suis (part 3 of 6)
KEGG pathway asui01100
Organism: Arcobacter suis (Prokaryotes > Bacteria > Campylobacterota > Arcobacter)
Derived from the reference map by orthology, which does not show that the pathway is active here.

Cysteine biosynthesis, serine => cysteine (module M00021, complete in this genome)
(1) L-Serine <=> O-Acetyl-L-serine. L-Serine + Acetyl-CoA <=> O-Acetyl-L-serine + CoA (R00586, EC 2.3.1.30). Catalysed by serine O-acetyltransferase: cysE (ASUIS_1588).
(2) O-Acetyl-L-serine + Hydrogen sulfide <=> L-Cysteine. O-Acetyl-L-serine + Hydrogen sulfide <=> L-Cysteine + Acetate (R00897, EC 2.5.1.47). Catalysed by cysteine synthase: cysK (ASUIS_2598).

Phosphate acetyltransferase-acetate kinase pathway, acetyl-CoA => acetate (module M00579, complete in this genome)
(1) Acetyl-CoA <=> Acetyl phosphate. Acetyl-CoA + Orthophosphate <=> CoA + Acetyl phosphate (R00230, EC 2.3.1.8). Catalysed by phosphate acetyltransferase: pta (ASUIS_0607).
(2) Acetyl phosphate <=> Acetate. ATP + Acetate <=> ADP + Acetyl phosphate (R00315, EC 2.7.2.1). Catalysed by acetate kinase: ackA1 (ASUIS_0606), ackA2 (ASUIS_0608).

Citrate cycle (TCA cycle, Krebs cycle) (module M00009, partly present)
(1) Acetyl-CoA + Oxaloacetate <=> Citrate. Reaction R00351 (gltA, prpC), as in step 1 of module M00010.
(2) Citrate <=> Isocitrate. Reaction R01325 (acnB), as in step 2 of module M00010. Then: Reaction R01900 (acnB), as in step 2 of module M00010. Alternatively: Reaction R01324 (acnB), as in step 2 of module M00010.
(3) Isocitrate <=> 2-Oxoglutarate. Reaction R01899 (icd), as in step 3 of module M00010. Then: Reaction R00268 (icd), as in step 3 of module M00010. Alternatively: Reaction R00267 (icd), as in step 3 of module M00010.
(4) 2-Oxoglutarate + Enzyme N6-(lipoyl)lysine => [Dihydrolipoyllysine-residue succinyltransferase] S-succinyldihydrolipoyllysine. Reaction R00621 then R03316 or R01700. No gene is listed for this step.
(5) [Dihydrolipoyllysine-residue succinyltransferase] S-succinyldihydrolipoyllysine => Succinyl-CoA + Enzyme N6-(dihydrolipoyl)lysine. Reaction R02570. No gene is listed for this step.
(6) Enzyme N6-(dihydrolipoyl)lysine <=> Enzyme N6-(lipoyl)lysine. Reaction R07618 (lpdA), as in step 4 of module M00307.
  Alternative to steps 4-5: 2-Oxoglutarate <=> Succinyl-CoA. 2 Reduced ferredoxin + Succinyl-CoA + CO2 + 2 H+ <=> 2 Oxidized ferredoxin + 2-Oxoglutarate + CoA (R01197, EC 1.2.7.11, 1.2.7.3). Catalysed by 2-oxoglutarate/2-oxoacid ferredoxin oxidoreductase subunit alpha: oorA; 2-oxoglutarate/2-oxoacid ferredoxin oxidoreductase subunit beta: oorB; 2-oxoglutarate ferredoxin oxidoreductase subunit delta: oorD (ASUIS_1712); 2-oxoglutarate ferredoxin oxidoreductase subunit gamma: oorC (ASUIS_1715).
(7) Succinyl-CoA <=> Succinate. Reaction R00405 or R00432 or R00727 or R10343. No gene is listed for this step.
(8) Succinate <=> Fumarate. Quinone + Succinate <=> Hydroquinone + Fumarate (R02164, EC 1.3.5.1). Catalysed by succinate dehydrogenase flavoprotein subunit: frdA (ASUIS_0388); succinate dehydrogenase flavoprotein subunit: sdhA (ASUIS_0095); succinate dehydrogenase iron-sulfur subunit: frdB (ASUIS_0387); succinate dehydrogenase subunit C: frdC (ASUIS_0389).
(9) Fumarate <=> (S)-Malate. (S)-Malate <=> Fumarate + H2O (R01082, EC 4.2.1.2). Catalysed by fumarate hydratase, class I: fumA (ASUIS_2145); fumarate hydratase, class II: fumC (ASUIS_0500).
(10) (S)-Malate <=> Oxaloacetate. (S)-Malate + NAD+ <=> Oxaloacetate + NADH + H+ (R00342, EC 1.1.1.37). Catalysed by malate dehydrogenase: mdh (ASUIS_1615). Alternatively: (S)-Malate + Quinone <=> Oxaloacetate + Hydroquinone (R00361, EC 1.1.5.4). Catalysed by malate dehydrogenase (quinone): mqo (ASUIS_0630).

De novo purine biosynthesis, PRPP + glutamine => IMP (module M00048, partly present)
(1) 5-Phospho-alpha-D-ribose 1-diphosphate + L-Glutamine <=> 5-Phosphoribosylamine. 5-Phosphoribosylamine + Diphosphate + L-Glutamate <=> L-Glutamine + 5-Phospho-alpha-D-ribose 1-diphosphate + H2O (R01072, EC 2.4.2.14). Catalysed by amidophosphoribosyltransferase: purF (ASUIS_2352).
(2) 5-Phosphoribosylamine <=> 5'-Phosphoribosylglycinamide. ATP + 5-Phosphoribosylamine + Glycine <=> ADP + Orthophosphate + 5'-Phosphoribosylglycinamide (R04144, EC 6.3.4.13). Catalysed by phosphoribosylamine---glycine ligase: purD (ASUIS_1287).
(3) 5'-Phosphoribosylglycinamide <=> 5'-Phosphoribosyl-N-formylglycinamide. 10-Formyltetrahydrofolate + 5'-Phosphoribosylglycinamide <=> Tetrahydrofolate + 5'-Phosphoribosyl-N-formylglycinamide (R04325, EC 2.1.2.2). Catalysed by phosphoribosylglycinamide formyltransferase 1: purN (ASUIS_2633). Alternatively: Formate + ATP + 5'-Phosphoribosylglycinamide <=> ADP + Orthophosphate + 5'-Phosphoribosyl-N-formylglycinamide (R06974, EC 6.3.1.21). Catalysed by phosphoribosylglycinamide formyltransferase 2: purT (ASUIS_0131).
(4) 5'-Phosphoribosyl-N-formylglycinamide <=> 2-(Formamido)-N1-(5'-phosphoribosyl)acetamidine. ATP + 5'-Phosphoribosyl-N-formylglycinamide + L-Glutamine + H2O <=> ADP + Orthophosphate + 2-(Formamido)-N1-(5'-phosphoribosyl)acetamidine + L-Glutamate (R04463, EC 6.3.5.3). Catalysed by phosphoribosylformylglycinamidine synthase subunit PurS: purS (ASUIS_2390); phosphoribosylformylglycinamidine synthase subunit PurQ / glutaminase: purQ (ASUIS_2389); phosphoribosylformylglycinamidine synthase subunit PurL: purL (ASUIS_1881).
(5) 2-(Formamido)-N1-(5'-phosphoribosyl)acetamidine <=> Aminoimidazole ribotide. ATP + 2-(Formamido)-N1-(5'-phosphoribosyl)acetamidine <=> ADP + Orthophosphate + Aminoimidazole ribotide (R04208, EC 6.3.3.1). Catalysed by phosphoribosylformylglycinamidine cyclo-ligase: purM (ASUIS_0135).
(6) Aminoimidazole ribotide <=> 5-Carboxyamino-1-(5-phospho-D-ribosyl)imidazole. Reaction R07404. No gene is listed for this step.
(7) 5-Carboxyamino-1-(5-phospho-D-ribosyl)imidazole <=> 1-(5-Phospho-D-ribosyl)-5-amino-4-imidazolecarboxylate (R07405, EC 5.4.99.18). Catalysed by 5-(carboxyamino)imidazole ribonucleotide mutase: purE2 (ASUIS_2196).
(8) 1-(5-Phospho-D-ribosyl)-5-amino-4-imidazolecarboxylate <=> 1-(5'-Phosphoribosyl)-5-amino-4-(N-succinocarboxamide)-imidazole. ATP + 1-(5-Phospho-D-ribosyl)-5-amino-4-imidazolecarboxylate + L-Aspartate <=> ADP + Orthophosphate + 1-(5'-Phosphoribosyl)-5-amino-4-(N-succinocarboxamide)-imidazole (R04591, EC 6.3.2.6). Catalysed by phosphoribosylaminoimidazole-succinocarboxamide synthase: purC (ASUIS_2391).
(9) 1-(5'-Phosphoribosyl)-5-amino-4-(N-succinocarboxamide)-imidazole <=> 1-(5'-Phosphoribosyl)-5-amino-4-imidazolecarboxamide. 1-(5'-Phosphoribosyl)-5-amino-4-(N-succinocarboxamide)-imidazole <=> Fumarate + 1-(5'-Phosphoribosyl)-5-amino-4-imidazolecarboxamide (R04559, EC 4.3.2.2). Catalysed by adenylosuccinate lyase: purB.
(10) 1-(5'-Phosphoribosyl)-5-amino-4-imidazolecarboxamide <=> 1-(5'-Phosphoribosyl)-5-formamido-4-imidazolecarboxamide. 10-Formyltetrahydrofolate + 1-(5'-Phosphoribosyl)-5-amino-4-imidazolecarboxamide <=> Tetrahydrofolate + 1-(5'-Phosphoribosyl)-5-formamido-4-imidazolecarboxamide (R04560, EC 2.1.2.3). Catalysed by phosphoribosylaminoimidazolecarboxamide formyltransferase / IMP cyclohydrolase: purH (ASUIS_1880).
(11) 1-(5'-Phosphoribosyl)-5-formamido-4-imidazolecarboxamide <=> IMP. IMP + H2O <=> 1-(5'-Phosphoribosyl)-5-formamido-4-imidazolecarboxamide (R01127, EC 3.5.4.10). Catalysed by phosphoribosylaminoimidazolecarboxamide formyltransferase / IMP cyclohydrolase: purH.

Cobalamin biosynthesis, anaerobic, uroporphyrinogen III => sirohydrochlorin => cobyrinate a,c-diamide (module M00924, partly present)
(1) Uroporphyrinogen III <=> Precorrin 2. 2 S-Adenosyl-L-methionine + Uroporphyrinogen III <=> 2 S-Adenosyl-L-homocysteine + Precorrin 2 (R03194, EC 2.1.1.107). Catalysed by uroporphyrin-III C-methyltransferase: cysG1 (ASUIS_0438), cysG2 (ASUIS_1921).
(2) Precorrin 2 <=> Sirohydrochlorin. Reaction R03947. No gene is listed for this step.
(3) Sirohydrochlorin <=> Cobalt-sirohydrochlorin. Sirohydrochlorin + Cobalt ion <=> Cobalt-sirohydrochlorin + 2 H+ (R05807, EC 4.99.1.3). Catalysed by sirohydrochlorin cobaltochelatase: cbiK (ASUIS_1427); sirohydrochlorin cobaltochelatase: ASUIS_1299.
(4) Cobalt-sirohydrochlorin <=> Cobalt-factor III. Cobalt-sirohydrochlorin + S-Adenosyl-L-methionine <=> Cobalt-factor III + S-Adenosyl-L-homocysteine (R05808, EC 2.1.1.151). Catalysed by precorrin-2/cobalt-factor-2 C20-methyltransferase: cbiL (ASUIS_1426).
(5) Cobalt-factor III <=> Cobalt-precorrin 4. S-Adenosyl-L-methionine + Cobalt-factor III + Reduced acceptor <=> S-Adenosyl-L-homocysteine + Cobalt-precorrin 4 + Acceptor (R11580, EC 2.1.1.272). Catalysed by precorrin-3B C17-methyltransferase / cobalt-factor III methyltransferase: cbiH (ASUIS_1436).
(6) Cobalt-precorrin 4 <=> Cobalt-precorrin 5A. Cobalt-precorrin 4 + S-Adenosyl-L-methionine <=> Cobalt-precorrin 5A + S-Adenosyl-L-homocysteine (R05810, EC 2.1.1.271). Catalysed by precorrin-4/cobalt-precorrin-4 C11-methyltransferase: cbiF (ASUIS_1434).
(7) Cobalt-precorrin 5A <=> Cobalt-precorrin 5B. Cobalt-precorrin 5A + H2O <=> Cobalt-precorrin 5B + Acetaldehyde (R07772, EC 3.7.1.12). Catalysed by cobalt-precorrin 5A hydrolase: cbiG (ASUIS_1435).
(8) Cobalt-precorrin 5B <=> Cobalt-precorrin 6. Cobalt-precorrin 5B + S-Adenosyl-L-methionine <=> Cobalt-precorrin 6 + S-Adenosyl-L-homocysteine (R07773, EC 2.1.1.195). Catalysed by cobalt-precorrin-5B (C1)-methyltransferase: cbiD (ASUIS_1432).
(9) Cobalt-precorrin 6 <=> Cobalt-dihydro-precorrin 6. Reaction R05812. No gene is listed for this step.
(10) Cobalt-dihydro-precorrin 6 <=> Cobalt-precorrin 7. Cobalt-dihydro-precorrin 6 + S-Adenosyl-L-methionine <=> Cobalt-precorrin 7 + S-Adenosyl-L-homocysteine + CO2 (R07774, EC 2.1.1.196). Catalysed by precorrin-6B C5,15-methyltransferase / cobalt-precorrin-6B C5,C15-methyltransferase: cbiET (ASUIS_1433).
(11) Cobalt-precorrin 7 <=> Cobalt-precorrin 8. Cobalt-precorrin 7 + S-Adenosyl-L-methionine <=> Cobalt-precorrin 8 + S-Adenosyl-L-homocysteine (R07775, EC 2.1.1.289). Catalysed by precorrin-6B C5,15-methyltransferase / cobalt-precorrin-6B C5,C15-methyltransferase: cbiET.
(12) Cobalt-precorrin 8 <=> Cobyrinate (R05814, EC 5.4.99.60). Catalysed by precorrin-8X/cobalt-precorrin-8 methylmutase: cbiC (ASUIS_1430).
(13) Cobyrinate <=> Cob(II)yrinate a,c diamide. Cobyrinate + 2 L-Glutamine + 2 ATP + 2 H2O <=> Cob(II)yrinate a,c diamide + 2 L-Glutamate + 2 ADP + 2 Orthophosphate (R05815, EC 6.3.5.11). Catalysed by cobyrinic acid a,c-diamide synthase: cbiA (ASUIS_1429).

Tetrahydrofolate biosynthesis, GTP => THF (module M00126, partly present)
(1) GTP <=> Formamidopyrimidine nucleoside triphosphate. Reaction R00428 (folE, ASUIS_2193), as in step 1 of module M00988.
(2) Formamidopyrimidine nucleoside triphosphate <=> 2,5-Diaminopyrimidine nucleoside triphosphate. Reaction R05046 (folE, ASUIS_2193), as in step 2 of module M00988.
(3) 2,5-Diaminopyrimidine nucleoside triphosphate <=> 2,5-Diamino-6-(5'-triphosphoryl-3',4'-trihydroxy-2'-oxopentyl)-amino-4-oxopyrimidine. Reaction R05048 (folE, ASUIS_2193), as in step 3 of module M00988.
(4) 2,5-Diamino-6-(5'-triphosphoryl-3',4'-trihydroxy-2'-oxopentyl)-amino-4-oxopyrimidine <=> 7,8-Dihydroneopterin 3'-triphosphate. Reaction R04639 (folE, ASUIS_2193), as in step 4 of module M00988.
(5) 7,8-Dihydroneopterin 3'-triphosphate <=> Dihydroneopterin phosphate. Reaction R04638. No gene is listed for this step.
(6) Dihydroneopterin phosphate <=> 7,8-Dihydroneopterin. Reaction R04621. No gene is listed for this step.
(7) 7,8-Dihydroneopterin <=> 6-(Hydroxymethyl)-7,8-dihydropterin. 7,8-Dihydroneopterin <=> Glycolaldehyde + 6-(Hydroxymethyl)-7,8-dihydropterin (R03504, EC 4.1.2.25). Catalysed by 7,8-dihydroneopterin aldolase/epimerase/oxygenase: folB (ASUIS_2334).
(8) 6-(Hydroxymethyl)-7,8-dihydropterin <=> 6-Hydroxymethyl-7,8-dihydropterin diphosphate. ATP + 6-(Hydroxymethyl)-7,8-dihydropterin <=> AMP + 6-Hydroxymethyl-7,8-dihydropterin diphosphate (R03503, EC 2.7.6.3). Catalysed by 2-amino-4-hydroxy-6-hydroxymethyldihydropteridine diphosphokinase: folK (ASUIS_0601).
(9) From the product of step 7: 6-(Hydroxymethyl)-7,8-dihydropterin <=> Dihydropteroate. 6-(Hydroxymethyl)-7,8-dihydropterin + 4-Aminobenzoate <=> Dihydropteroate + H2O (R03066, EC 2.5.1.15). Catalysed by dihydropteroate synthase: folP (ASUIS_1309).
(10) From the product of step 8: 6-Hydroxymethyl-7,8-dihydropterin diphosphate <=> Dihydropteroate. 6-Hydroxymethyl-7,8-dihydropterin diphosphate + 4-Aminobenzoate <=> Diphosphate + Dihydropteroate (R03067, EC 2.5.1.15). Catalysed by dihydropteroate synthase: folP.
(11) Dihydropteroate <=> Dihydrofolate. ATP + Dihydropteroate + L-Glutamate <=> ADP + Orthophosphate + Dihydrofolate (R02237, EC 6.3.2.12, 6.3.2.17). Catalysed by dihydrofolate synthase / folylpolyglutamate synthase: folC (ASUIS_0480).
(12) Dihydrofolate <=> Tetrahydrofolate. Reaction R00936 or R00939. No gene is listed for this step.

KDO2-lipid A biosynthesis, Raetz pathway, LpxL-LpxM type (module M00060, partly present)
(1) UDP-N-acetyl-alpha-D-glucosamine <=> UDP-3-O-(3-hydroxytetradecanoyl)-N-acetylglucosamine. (3R)-3-Hydroxytetradecanoyl-[acyl-carrier protein] + UDP-N-acetyl-alpha-D-glucosamine <=> Acyl-carrier protein + UDP-3-O-(3-hydroxytetradecanoyl)-N-acetylglucosamine (R04567, EC 2.3.1.129). Catalysed by UDP-N-acetylglucosamine acyltransferase: lpxA (ASUIS_2514).
(2) UDP-3-O-(3-hydroxytetradecanoyl)-N-acetylglucosamine <=> UDP-3-O-(3-hydroxytetradecanoyl)-D-glucosamine. UDP-3-O-(3-hydroxytetradecanoyl)-N-acetylglucosamine + H2O <=> UDP-3-O-(3-hydroxytetradecanoyl)-D-glucosamine + Acetate (R04587, EC 3.5.1.108). Catalysed by UDP-3-O-[3-hydroxymyristoyl] N-acetylglucosamine deacetylase: lpxC (ASUIS_2328).
(3) UDP-3-O-(3-hydroxytetradecanoyl)-D-glucosamine <=> UDP-2,3-bis(3-hydroxytetradecanoyl)glucosamine. UDP-3-O-(3-hydroxytetradecanoyl)-D-glucosamine + (3R)-3-Hydroxytetradecanoyl-[acyl-carrier protein] <=> UDP-2,3-bis(3-hydroxytetradecanoyl)glucosamine + Acyl-carrier protein (R04550, EC 2.3.1.191). Catalysed by UDP-3-O-[3-hydroxymyristoyl] glucosamine N-acyltransferase: lpxD (ASUIS_1272).
(4) UDP-2,3-bis(3-hydroxytetradecanoyl)glucosamine <=> Lipid X. UDP-2,3-bis(3-hydroxytetradecanoyl)glucosamine + H2O <=> UMP + Lipid X (R04549, EC 3.6.1.54). Catalysed by UDP-2,3-diacylglucosamine hydrolase: lpxH (ASUIS_0725).
(5) UDP-2,3-bis(3-hydroxytetradecanoyl)glucosamine + Lipid X <=> Lipid A disaccharide. UDP-2,3-bis(3-hydroxytetradecanoyl)glucosamine + Lipid X <=> UDP + Lipid A disaccharide (R04606, EC 2.4.1.182). Catalysed by lipid-A-disaccharide synthase: lpxB (ASUIS_2512).
(6) Lipid A disaccharide <=> 2,3,2'3'-Tetrakis(3-hydroxytetradecanoyl)-D-glucosaminyl-1,6-beta-D-glucosamine 1,4'-bisphosphate. ATP + Lipid A disaccharide <=> ADP + 2,3,2'3'-Tetrakis(3-hydroxytetradecanoyl)-D-glucosaminyl-1,6-beta-D-glucosamine 1,4'-bisphosphate (R04657, EC 2.7.1.130). Catalysed by tetraacyldisaccharide 4'-kinase: lpxK (ASUIS_1350).
(7) 2,3,2'3'-Tetrakis(3-hydroxytetradecanoyl)-D-glucosaminyl-1,6-beta-D-glucosamine 1,4'-bisphosphate <=> 3-Deoxy-D-manno-octulosonyl-lipid IV(A). 2,3,2'3'-Tetrakis(3-hydroxytetradecanoyl)-D-glucosaminyl-1,6-beta-D-glucosamine 1,4'-bisphosphate + CMP-3-deoxy-D-manno-octulosonate <=> 3-Deoxy-D-manno-octulosonyl-lipid IV(A) + CMP (R04658, EC 2.4.99.12). Catalysed by 3-deoxy-D-manno-octulosonic-acid transferase: kdtA (ASUIS_2191).
(8) 3-Deoxy-D-manno-octulosonyl-lipid IV(A) <=> KDO2-lipid IVA. 3-Deoxy-D-manno-octulosonyl-lipid IV(A) + CMP-3-deoxy-D-manno-octulosonate <=> KDO2-lipid IVA + CMP (R05074, EC 2.4.99.13). Catalysed by 3-deoxy-D-manno-octulosonic-acid transferase: kdtA.
(9) KDO2-lipid IVA <=> Lauroyl-KDO2-lipid IV(A). Dodecanoyl-[acyl-carrier protein] + KDO2-lipid IVA <=> Lauroyl-KDO2-lipid IV(A) + Acyl-carrier protein (R05146, EC 2.3.1.241). Catalysed by Kdo2-lipid IVA lauroyltransferase/acyltransferase: ASUIS_2084.
(10) Lauroyl-KDO2-lipid IV(A) <=> KDO2-lipid A. Reaction R05075. No gene is listed for this step.

Pimeloyl-ACP biosynthesis, BioC-BioH pathway, malonyl-ACP => pimeloyl-ACP (module M00572, partly present)
(1) Malonyl-[acyl-carrier protein] <=> Malonyl-[acp] methyl ester. S-Adenosyl-L-methionine + Malonyl-[acyl-carrier protein] <=> S-Adenosyl-L-homocysteine + Malonyl-[acp] methyl ester (R09543, EC 2.1.1.197). Catalysed by malonyl-CoA O-methyltransferase: ASUIS_2551.
(2) Malonyl-[acp] methyl ester <=> 3-Ketoglutaryl-[acp] methyl ester. Malonyl-[acp] methyl ester + Malonyl-[acyl-carrier protein] <=> 3-Ketoglutaryl-[acp] methyl ester + CO2 + Acyl-carrier protein (R10115, EC 2.3.1.179). Catalysed by 3-oxoacyl-[acyl-carrier-protein] synthase II: fabF.
(3) 3-Ketoglutaryl-[acp] methyl ester <=> 3-Hydroxyglutaryl-[acp] methyl ester. 3-Ketoglutaryl-[acp] methyl ester + NADPH + H+ <=> 3-Hydroxyglutaryl-[acp] methyl ester + NADP+ (R10116, EC 1.1.1.100). Catalysed by 3-oxoacyl-[acyl-carrier protein] reductase: ASUIS_1964, fabG, ASUIS_2456.
(4) 3-Hydroxyglutaryl-[acp] methyl ester <=> Enoylglutaryl-[acp] methyl ester. 3-Hydroxyglutaryl-[acp] methyl ester <=> Enoylglutaryl-[acp] methyl ester + H2O (R10117, EC 4.2.1.59). Catalysed by 3-hydroxyacyl-[acyl-carrier-protein] dehydratase: fabZ.
(5) Enoylglutaryl-[acp] methyl ester <=> Glutaryl-[acp] methyl ester. Enoylglutaryl-[acp] methyl ester + NADPH + H+ <=> Glutaryl-[acp] methyl ester + NADP+ (R10118, EC 1.3.1.10). Catalysed by enoyl-[acyl-carrier protein] reductase I: fabI.
(6) Glutaryl-[acp] methyl ester <=> 3-Ketopimeloyl-[acp] methyl ester. Glutaryl-[acp] methyl ester + Malonyl-[acyl-carrier protein] <=> 3-Ketopimeloyl-[acp] methyl ester + CO2 + Acyl-carrier protein (R10119, EC 2.3.1.179). Catalysed by 3-oxoacyl-[acyl-carrier-protein] synthase II: fabF.
(7) 3-Ketopimeloyl-[acp] methyl ester <=> 3-Hydroxypimeloyl-[acp] methyl ester. 3-Ketopimeloyl-[acp] methyl ester + NADPH + H+ <=> 3-Hydroxypimeloyl-[acp] methyl ester + NADP+ (R10120, EC 1.1.1.100). Catalysed by 3-oxoacyl-[acyl-carrier protein] reductase: ASUIS_1964, fabG, ASUIS_2456.
(8) 3-Hydroxypimeloyl-[acp] methyl ester <=> Enoylpimeloyl-[acp] methyl ester. 3-Hydroxypimeloyl-[acp] methyl ester <=> Enoylpimeloyl-[acp] methyl ester + H2O (R10121, EC 4.2.1.59). Catalysed by 3-hydroxyacyl-[acyl-carrier-protein] dehydratase: fabZ.
(9) Enoylpimeloyl-[acp] methyl ester <=> Pimeloyl-[acyl-carrier protein] methyl ester. Enoylpimeloyl-[acp] methyl ester + NADPH + H+ <=> Pimeloyl-[acyl-carrier protein] methyl ester + NADP+ (R10122, EC 1.3.1.10). Catalysed by enoyl-[acyl-carrier protein] reductase I: fabI.
(10) Pimeloyl-[acyl-carrier protein] methyl ester <=> Pimeloyl-[acyl-carrier protein]. Reaction R09725. No gene is listed for this step.

Methylcitrate cycle (module M00982, partly present)
(1) Oxaloacetate + Propanoyl-CoA <=> 2-Methylcitrate. 2-Methylcitrate + CoA <=> Propanoyl-CoA + Oxaloacetate + H2O (R00931, EC 2.3.3.5). Catalysed by 2-methylcitrate synthase: prpC.
(2) 2-Methylcitrate <=> 2-Methyl-trans-aconitate. 2-Methylcitrate <=> 2-Methyl-trans-aconitate + H2O (R11263, EC 4.2.1.117). Catalysed by 2-methylcitrate dehydratase (2-methyl-trans-aconitate forming): acnD (ASUIS_0362).
(3) 2-Methyl-trans-aconitate <=> (Z)-But-2-ene-1,2,3-tricarboxylate (R11264, EC 5.3.3.-). Catalysed by 2-methylaconitate isomerase: prpF (ASUIS_0361).
(4) (Z)-But-2-ene-1,2,3-tricarboxylate <=> (2S,3R)-3-Hydroxybutane-1,2,3-tricarboxylate. (2S,3R)-3-Hydroxybutane-1,2,3-tricarboxylate <=> (Z)-But-2-ene-1,2,3-tricarboxylate + H2O (R04425, EC 4.2.1.99). Catalysed by aconitate hydratase 2 / 2-methylisocitrate dehydratase: acnB.
(5) (2S,3R)-3-Hydroxybutane-1,2,3-tricarboxylate <=> Succinate. (2S,3R)-3-Hydroxybutane-1,2,3-tricarboxylate <=> Pyruvate + Succinate (R00409, EC 4.1.3.30). Catalysed by methylisocitrate lyase: prpB (ASUIS_0364).
(6) Succinate <=> Fumarate. Reaction R02164 (frdA, sdhA, frdB, frdC), as in step 8 of module M00009.
(7) Fumarate <=> (S)-Malate. Reaction R01082 (fumA, fumC), as in step 9 of module M00009.
(8) (S)-Malate <=> Oxaloacetate. Reaction R00342 (mdh), as in step 10 of module M00009. Alternatively: Reaction R00361 (mqo), as in step 10 of module M00009.

Riboflavin biosynthesis, plants and bacteria, GTP => riboflavin/FMN/FAD (module M00125, partly present)
(1) GTP <=> 2,5-Diamino-6-(5-phospho-D-ribosylamino)pyrimidin-4(3H)-one. GTP + 4 H2O <=> Formate + 2,5-Diamino-6-(5-phospho-D-ribosylamino)pyrimidin-4(3H)-one + 2 Orthophosphate (R00425, EC 3.5.4.25). Catalysed by GTP cyclohydrolase II: ribA (ASUIS_1339); 3,4-dihydroxy 2-butanone 4-phosphate synthase / GTP cyclohydrolase II: ribAB (ASUIS_1329).
(2) 2,5-Diamino-6-(5-phospho-D-ribosylamino)pyrimidin-4(3H)-one <=> 5-Amino-6-(5'-phosphoribosylamino)uracil. 2,5-Diamino-6-(5-phospho-D-ribosylamino)pyrimidin-4(3H)-one + H2O <=> 5-Amino-6-(5'-phosphoribosylamino)uracil + Ammonia (R03459, EC 3.5.4.26). Catalysed by diaminohydroxyphosphoribosylaminopyrimidine deaminase / 5-amino-6-(5-phosphoribosylamino)uracil reductase: ribD (ASUIS_2321).
(3) 5-Amino-6-(5'-phosphoribosylamino)uracil <=> 5-Amino-6-(5'-phospho-D-ribitylamino)uracil. 5-Amino-6-(5'-phospho-D-ribitylamino)uracil + NADP+ <=> 5-Amino-6-(5'-phosphoribosylamino)uracil + NADPH + H+ (R03458, EC 1.1.1.193). Catalysed by diaminohydroxyphosphoribosylaminopyrimidine deaminase / 5-amino-6-(5-phosphoribosylamino)uracil reductase: ribD.
(4) 5-Amino-6-(5'-phospho-D-ribitylamino)uracil <=> 5-Amino-6-(1-D-ribitylamino)uracil. Reaction R07280. No gene is listed for this step.
(5) New starting compound: D-Ribulose 5-phosphate <=> L-3,4-Dihydroxybutan-2-one 4-phosphate. D-Ribulose 5-phosphate <=> L-3,4-Dihydroxybutan-2-one 4-phosphate + Formate (R07281, EC 4.1.99.12). Catalysed by 3,4-dihydroxy 2-butanone 4-phosphate synthase: ribB (ASUIS_1518); 3,4-dihydroxy 2-butanone 4-phosphate synthase / GTP cyclohydrolase II: ribAB.
(6) 5-Amino-6-(1-D-ribitylamino)uracil + L-3,4-Dihydroxybutan-2-one 4-phosphate <=> 6,7-Dimethyl-8-(D-ribityl)lumazine. 5-Amino-6-(1-D-ribitylamino)uracil + L-3,4-Dihydroxybutan-2-one 4-phosphate <=> 6,7-Dimethyl-8-(D-ribityl)lumazine + 2 H2O + Orthophosphate (R04457, EC 2.5.1.78). Catalysed by 6,7-dimethyl-8-ribityllumazine synthase: ribH (ASUIS_2108).
(7) 6,7-Dimethyl-8-(D-ribityl)lumazine <=> Riboflavin. 2 6,7-Dimethyl-8-(D-ribityl)lumazine <=> Riboflavin + 5-Amino-6-(1-D-ribitylamino)uracil (R00066, EC 2.5.1.9). Catalysed by riboflavin synthase: ribE (ASUIS_2518).
(8) Riboflavin <=> FMN. ATP + Riboflavin <=> ADP + FMN (R00549, EC 2.7.1.26). Catalysed by riboflavin kinase / FMN adenylyltransferase: ribF (ASUIS_2125).
(9) FMN <=> FAD. ATP + FMN <=> Diphosphate + FAD (R00161, EC 2.7.7.2). Catalysed by riboflavin kinase / FMN adenylyltransferase: ribF.

Glycolysis (Embden-Meyerhof pathway), glucose => pyruvate (module M00001, partly present)
(1) alpha-D-Glucose <=> alpha-D-Glucose 6-phosphate. Reaction R01786 or R02189 or R09085. No gene is listed for this step.
(2) alpha-D-Glucose 6-phosphate <=> D-Fructose 6-phosphate (R13199, EC 5.3.1.9). Catalysed by glucose-6-phosphate isomerase: pgi (ASUIS_1736).
(3) D-Fructose 6-phosphate <=> D-Fructose 1,6-bisphosphate. Reaction R00756 or R05805. No gene is listed for this step.
(4) D-Fructose 1,6-bisphosphate <=> Glycerone phosphate + D-Glyceraldehyde 3-phosphate. Reaction R01068 (fbaA), as in step 7 of module M00003.
(5) Glycerone phosphate <=> D-Glyceraldehyde 3-phosphate. Reaction R01015 (tpiA), as in step 6 of module M00003.
(6) D-Glyceraldehyde 3-phosphate <=> 3-Phospho-D-glyceroyl phosphate. Reaction R01061 (ASUIS_0136, gapA), as in step 5 of module M00003.
(7) 3-Phospho-D-glyceroyl phosphate <=> 3-Phospho-D-glycerate. Reaction R01512 (pgk), as in step 4 of module M00003.
(8) 3-Phospho-D-glycerate <=> 2-Phospho-D-glycerate. Reaction R01518 (pgm), as in step 3 of module M00003.
(9) 2-Phospho-D-glycerate <=> Phosphoenolpyruvate. Reaction R00658 (eno), as in step 2 of module M00003.
(10) Phosphoenolpyruvate <=> Pyruvate. ATP + Pyruvate <=> ADP + Phosphoenolpyruvate (R00200, EC 2.7.1.40). Catalysed by pyruvate kinase: pykF (ASUIS_0331).

C5 isoprenoid biosynthesis, non-mevalonate pathway (module M00096, partly present)
(1) D-Glyceraldehyde 3-phosphate + Pyruvate <=> 1-Deoxy-D-xylulose 5-phosphate. Pyruvate + D-Glyceraldehyde 3-phosphate <=> 1-Deoxy-D-xylulose 5-phosphate + CO2 (R05636, EC 2.2.1.7). Catalysed by 1-deoxy-D-xylulose-5-phosphate synthase: dxs (ASUIS_2374).
(2) 1-Deoxy-D-xylulose 5-phosphate <=> 2-C-Methyl-D-erythritol 4-phosphate. 2-C-Methyl-D-erythritol 4-phosphate + NADP+ <=> 1-Deoxy-D-xylulose 5-phosphate + NADPH + H+ (R05688, EC 1.1.1.267). Catalysed by 1-deoxy-D-xylulose-5-phosphate reductoisomerase: dxr (ASUIS_0216).
(3) 2-C-Methyl-D-erythritol 4-phosphate <=> 4-(Cytidine 5'-diphospho)-2-C-methyl-D-erythritol. 2-C-Methyl-D-erythritol 4-phosphate + CTP <=> 4-(Cytidine 5'-diphospho)-2-C-methyl-D-erythritol + Diphosphate (R05633, EC 2.7.7.60). Catalysed by 2-C-methyl-D-erythritol 4-phosphate cytidylyltransferase / 2-C-methyl-D-erythritol 2,4-cyclodiphosphate synthase: ispDF (ASUIS_0148).
(4) 4-(Cytidine 5'-diphospho)-2-C-methyl-D-erythritol <=> 2-Phospho-4-(cytidine 5'-diphospho)-2-C-methyl-D-erythritol. 4-(Cytidine 5'-diphospho)-2-C-methyl-D-erythritol + ATP <=> 2-Phospho-4-(cytidine 5'-diphospho)-2-C-methyl-D-erythritol + ADP (R05634, EC 2.7.1.148). Catalysed by 4-diphosphocytidyl-2-C-methyl-D-erythritol kinase: ispE (ASUIS_2347).
(5) 2-Phospho-4-(cytidine 5'-diphospho)-2-C-methyl-D-erythritol <=> 2-C-Methyl-D-erythritol 2,4-cyclodiphosphate. 2-Phospho-4-(cytidine 5'-diphospho)-2-C-methyl-D-erythritol <=> 2-C-Methyl-D-erythritol 2,4-cyclodiphosphate + CMP (R05637, EC 4.6.1.12). Catalysed by 2-C-methyl-D-erythritol 4-phosphate cytidylyltransferase / 2-C-methyl-D-erythritol 2,4-cyclodiphosphate synthase: ispDF.
(6) 2-C-Methyl-D-erythritol 2,4-cyclodiphosphate <=> 1-Hydroxy-2-methyl-2-butenyl 4-diphosphate. 2-C-Methyl-D-erythritol 2,4-cyclodiphosphate + 2 Reduced ferredoxin <=> 1-Hydroxy-2-methyl-2-butenyl 4-diphosphate + H2O + 2 Oxidized ferredoxin (R08689, EC 1.17.7.1). Catalysed by (E)-4-hydroxy-3-methylbut-2-enyl-diphosphate synthase: ispG (ASUIS_0755). Alternatively: 1-Hydroxy-2-methyl-2-butenyl 4-diphosphate + H2O + Oxidized flavodoxin <=> 2-C-Methyl-D-erythritol 2,4-cyclodiphosphate + Reduced flavodoxin (R10859, EC 1.17.7.3). Catalysed by (E)-4-hydroxy-3-methylbut-2-enyl-diphosphate synthase: ispG.
(7) 1-Hydroxy-2-methyl-2-butenyl 4-diphosphate <=> Isopentenyl diphosphate. 1-Hydroxy-2-methyl-2-butenyl 4-diphosphate + 2 Reduced ferredoxin + 2 H+ <=> Isopentenyl diphosphate + 2 Oxidized ferredoxin + H2O (R05884, EC 1.17.7.4). Catalysed by 4-hydroxy-3-methylbut-2-en-1-yl diphosphate reductase: ispH (ASUIS_2317).
(8) Isopentenyl diphosphate <=> Dimethylallyl diphosphate. Reaction R01123. No gene is listed for this step.

Cobalamin biosynthesis, cobyrinate a,c-diamide => cobalamin (module M00122, partly present)
(1) Cob(II)yrinate a,c diamide <=> Adenosyl cobyrinate a,c diamide. Reaction R12184. No gene is listed for this step.
(2) Adenosyl cobyrinate a,c diamide <=> Adenosyl cobyrinate hexaamide. Adenosyl cobyrinate a,c diamide + 4 L-Glutamine + 4 ATP + 4 H2O <=> Adenosyl cobyrinate hexaamide + 4 L-Glutamate + 4 Orthophosphate + 4 ADP (R05225, EC 6.3.5.10). Catalysed by adenosylcobyric acid synthase: cbiP (ASUIS_2412).
(3) Adenosyl cobyrinate hexaamide <=> Adenosyl cobinamide. ATP + Adenosyl cobyrinate hexaamide + (R)-1-Aminopropan-2-ol <=> ADP + Orthophosphate + Adenosyl cobinamide (R07302, EC 6.3.1.10). Catalysed by adenosylcobinamide-phosphate synthase: cbiB (ASUIS_2410).
(4) Adenosyl cobinamide <=> Adenosyl cobinamide phosphate. Adenosyl cobinamide + ATP <=> Adenosyl cobinamide phosphate + ADP (R05221, EC 2.7.1.156). Catalysed by adenosylcobinamide kinase / adenosylcobinamide-phosphate guanylyltransferase: cobU (ASUIS_2420). Alternatively: Adenosyl cobinamide + GTP <=> Adenosyl cobinamide phosphate + GDP (R06558, EC 2.7.1.156). Catalysed by adenosylcobinamide kinase / adenosylcobinamide-phosphate guanylyltransferase: cobU.
  Alternative to steps 3-4: Adenosyl cobyrinate hexaamide <=> Adenosyl cobinamide phosphate. Adenosyl cobyrinate hexaamide + D-1-Aminopropan-2-ol O-phosphate + ATP <=> Adenosyl cobinamide phosphate + ADP + Orthophosphate (R06529, EC 6.3.1.10). Catalysed by adenosylcobinamide-phosphate synthase: cbiB.
(5) Adenosyl cobinamide phosphate <=> Adenosine-GDP-cobinamide. Adenosyl cobinamide phosphate + GTP <=> Adenosine-GDP-cobinamide + Diphosphate (R05222, EC 2.7.7.62). Catalysed by adenosylcobinamide kinase / adenosylcobinamide-phosphate guanylyltransferase: cobU.
(6) New starting compound: Dimethylbenzimidazole <=> N1-(5-Phospho-alpha-D-ribosyl)-5,6-dimethylbenzimidazole. Reaction R04148. No gene is listed for this step.
(7) N1-(5-Phospho-alpha-D-ribosyl)-5,6-dimethylbenzimidazole <=> alpha-Ribazole. Reaction R04594. No gene is listed for this step.
(8) Adenosine-GDP-cobinamide + alpha-Ribazole <=> Cobamide coenzyme. Cobamide coenzyme + GMP <=> Adenosine-GDP-cobinamide + alpha-Ribazole (R05223, EC 2.7.8.26). Catalysed by adenosylcobinamide-GDP ribazoletransferase: cobS (ASUIS_2419).

Cobalamin biosynthesis, aerobic, uroporphyrinogen III => precorrin 2 => cobyrinate a,c-diamide (module M00925, partly present)
(1) Uroporphyrinogen III <=> Precorrin 2. Reaction R03194 (cysG1, cysG2), as in step 1 of module M00924.
(2) Precorrin 2 <=> Precorrin 3A. S-Adenosyl-L-methionine + Precorrin 2 <=> S-Adenosyl-L-homocysteine + Precorrin 3A + H+ (R03948, EC 2.1.1.130). Catalysed by precorrin-2/cobalt-factor-2 C20-methyltransferase: cbiL.
(3) Precorrin 3A <=> Precorrin 3B. Reaction R05217. No gene is listed for this step.
(4) Precorrin 3B <=> Precorrin 4. S-Adenosyl-L-methionine + Precorrin 3B <=> S-Adenosyl-L-homocysteine + Precorrin 4 (R05180, EC 2.1.1.131). Catalysed by precorrin-3B C17-methyltransferase / cobalt-factor III methyltransferase: cbiH.
(5) Precorrin 4 <=> Precorrin 5. S-Adenosyl-L-methionine + Precorrin 4 <=> S-Adenosyl-L-homocysteine + Precorrin 5 (R05181, EC 2.1.1.133). Catalysed by precorrin-4/cobalt-precorrin-4 C11-methyltransferase: cbiF.
(6) Precorrin 5 <=> Precorrin 6X. Reaction R05219. No gene is listed for this step.
(7) Precorrin 6X <=> Precorrin 6Y. Reaction R05150. No gene is listed for this step.
